AGORA2 Escherichia coli BCE006 MS 23: Citric acid cycle
Organism: Escherichia coli BCE006 MS 23
26 reactions and 38 genes.

reaction | equation | compartment | EC | gene rule | PMID
ACONTa: aconitase (half-reaction A, Citrate hydro-lyase) | Citrate <-> cis-Aconitate + H2O | cytosol | 4.2.1.3 | ECBCE006MS23_RS00670 or (ECBCE006MS23_RS07395 and ECBCE006MS23_RS07395) | -
ACONTb: aconitase (half-reaction B, Isocitrate hydro-lyase) | cis-Aconitate + H2O <-> Isocitrate | cytosol | 4.2.1.3 | ECBCE006MS23_RS00670 or (ECBCE006MS23_RS07395 and ECBCE006MS23_RS07395) | -
ICDHxi: isocitrate dehydrogenase NAD irreversible | Isocitrate + NAD+ -> 2-Oxoglutarate + CO2 + NADH | cytosol | - | - | -
r0163c: 2-oxoglutarate dehydrogenase | 2-Oxoglutarate + H+ + Thiamine diphosphate -> 3-Carboxy-1-hydroxypropyl-ThPP + CO2 | cytosol | 1.2.4.2 | 1125637.3.122_13.peg or 1125637.3.737_11.peg or 1125637.3.738_12.peg | -
3CARLPDH: 3-Carboxy-1-hydroxypropyl-ThPP:lipoamide | 3-Carboxy-1-hydroxypropyl-ThPP + lipoamide <-> S-Succinyldihydrolipoamide + Thiamine diphosphate | cytosol | 1.2.4.2 | 1125637.3.122_13.peg or 1125637.3.737_11.peg or 1125637.3.738_12.peg | -
ICDHy: Isocitrate Dehydrogenase (NADP) | Isocitrate + NADP+ -> 2-Oxoglutarate + CO2 + NADPH | cytosol | 1.1.1.42 | 1125637.3.1263_7.peg | -
ICL: Isocitrate lyase | Isocitrate -> glyoxylate + Succinate | cytosol | 4.1.3.1 | 1125637.3.4417_41.peg | -
SUCD1i: succinate dehydrogenase | FAD + Succinate -> FADH2 + Fumarate | cytosol | - | - | -
FRD2: fumarate reductase | Fumarate + Menaquinol 8 -> Menaquinone 8 + Succinate | cytosol | 1.3.99.1 | 1125637.3.4578_26.peg or 1125637.3.4579_24.peg | -
MDH3: Malate dehydrogenase (menaquinone 8 as acceptor) | L-malate + Menaquinone 8 -> Menaquinol 8 + Oxaloacetate | cytosol | 1.1.5.4 | 1125637.3.2406_40.peg | -
MDH: Malate Dehydrogenase | L-malate + NAD+ <-> H+ + NADH + Oxaloacetate | cytosol | 1.1.1.299, 1.1.1.37 | 1125637.3.3584_38.peg or 1125637.3.848_38.peg | -
OAACLi: ITP oxaloacetate carboxy lyase adding ITP phosphoenolpyruvate forming, irreversible | ITP(3-) + Oxaloacetate -> CO2 + IDP(3-) + Phosphoenolpyruvate | cytosol | - | ECBCE006MS23_RS20395 | -
OAASr: Oxaloacetate synthase, reversible | Citrate + CoA + H+ <-> Acetyl-CoA + H2O + Oxaloacetate | cytosol | 2.3.3.1, 2.3.3.3, 4.1.3.7 | 1125637.3.731.peg | -
PPCK: phosphoenolpyruvate carboxykinase | ATP + Oxaloacetate -> ADP + CO2 + Phosphoenolpyruvate | cytosol | 4.1.1.49 | ECBCE006MS23_RS19040 | -
SUCDimq: succinate dehydrogenase (irreversible) (menaquinone8) | Menaquinone 8 + Succinate -> Fumarate + Menaquinol 8 | cytosol | - | 1125637.3.733_29.peg or 1125637.3.734_33.peg | -
FRD3: fumarate reductase | 2-Demethylmenaquinol 8 + Fumarate -> 2-Demethylmenaquinone 8 + Succinate | cytosol | 1.3.99.1 | 1125637.3.4578_26.peg or 1125637.3.4579_24.peg | -
SUCDi: succinate dehydrogenase (irreversible) | Ubiquinone-8 + Succinate -> Fumarate + Ubiquinol-8 | cytosol | 1.3.5.2 | 1125637.3.733_29.peg or 1125637.3.734_33.peg | -
FRD7: fumarate reductase | Fumarate + Ubiquinol-8 -> Ubiquinone-8 + Succinate | cytosol | 1.3.99.1 | - | -
SUCOAS: succinyl-CoA synthetase (ADP-forming) | ATP + CoA + Succinate <-> ADP + phosphate + Succinyl-CoA | cytosol | 6.2.1.5 | 1125637.3.739_21.peg or 1125637.3.740_20.peg | -
r0556ci: succinyl-CoA:enzyme N6-(dihydrolipoyl)lysine S-succinyltransferase, irreversible | dihydrolipoamide + Succinyl-CoA -> S-Succinyldihydrolipoamide + CoA | cytosol | - | 1125637.3.122_13.peg or 1125637.3.737_11.peg or 1125637.3.738_12.peg | -
FUM: Fumarase | Fumarate + H2O <-> L-malate | cytosol | 4.2.1.2 | 1125637.3.1694_36.peg or 1125637.3.1695_34.peg or 1125637.3.4545_35.peg or 1125637.3.4563_36.peg | -
MALFADOi: (S)-Malate:FAD oxidoreductase, irreversible | FAD + L-malate -> FADH2 + Oxaloacetate | cytosol | - | WP_001394511.1 or ECBCE006MS23_RS12390 | -
MDH2: Malate dehydrogenase (ubiquinone 8 as acceptor) | L-malate + Ubiquinone-8 -> Oxaloacetate + Ubiquinol-8 | cytosol | 1.1.5.4 | 1125637.3.2406_40.peg | -
ME1: malic enzyme (NAD) | L-malate + NAD+ -> CO2 + NADH + Pyruvate | cytosol | 1.1.1.38 | ECBCE006MS23_RS08090 or WP_000433476.1 | -
CITL: Citrate Lyase | Citrate -> Acetate + Oxaloacetate | cytosol | 4.1.3.6 | ECBCE006MS23_RS03190 or ECBCE006MS23_RS03185 or ECBCE006MS23_RS03195 | -
SUCD4: succinate dehyrdogenase | FADH2 + Ubiquinone-8 <-> FAD + Ubiquinol-8 | cytosol | 1.3.99.1 | ((ECBCE006MS23_RS03780 or ECBCE006MS23_RS23145) and (ECBCE006MS23_RS23415 or WP_000775540.1 or ECBCE006MS23_RS23150 or ECBCE006MS23_RS03775)) or ECBCE006MS23_RS03765 or ECBCE006MS23_RS03770 | -